AGORA2 Bacillus cereus BDRD ST24: Plant polysaccharide degradation
Organism: Bacillus cereus BDRD ST24
5 reactions and 4 genes.

- Apigenin 7-O-beta-D-glucoside + UDP-apiose ⇌ Apigenin 7-O-[beta-D-apiosyl-(1->2)-beta-D-glucoside] + proton + UDP in the cytosol. UDP-apiose:apigenin 7-O-beta-D-glucoside 2-O-beta-D-apiofuranosyltransferase, encoded by BCERE0012_RS21170.
- 2 Water + Kestose (2 fru, 1 glc inulin-type fructo-oligosaccharide) → 2 D-Fructose + D-glucose in the extracellular space. Beta-2-1 fructan degradation, extracellular (EC 3.2.1.65), no gene assigned.
- 4 Water + Kestopentaose (4 fru, 1 glc inulin-type fructo-oligosaccharide) → 4 D-Fructose + D-glucose in the extracellular space. Beta-2-1 fructan degradation, extracellular (EC 3.2.1.65), no gene assigned.
- 3 Water + Kestotetraose (3 fru, 1 glc inulin-type fructo-oligosaccharide) → 3 D-Fructose + D-glucose in the extracellular space. Beta-2-1 fructan degradation, extracellular (EC 3.2.1.65), no gene assigned.
- Water + Sucrose → D-Fructose + D-glucose in the cytosol. sucrose hydrolyzing enzyme (EC 3.2.1.26), encoded by WP_001044710.1 or WP_002026262.1 or BCERE0012_RS19135. MetaNetX MNXR93687.